One subsystem of 1284663.3 (emmamglass/Bacterial_Pathogens_GENRE_Database), a genome-scale metabolic model of Lactiplantibacillus plantarum ZJ316: 12 reactions and 20 genes.
The model file names no subsystems; reactions are grouped by the subsystem or pathway that their identifiers have in BiGG, VMH, KEGG or MetaCyc, so a group may be only a fragment of its pathway.
The model names genes by KEGG entries, such as amyc:CU254_23335. These are probably homologs, not this organism's own genes.

1. (R)-Lactate Hydro-Lyase, EC 4.2.1.130
   2-Oxopropanal + H2O -> H+ + D-Lactate  (cytosol)
   Genes: amyc:CU254_23335

2. D-Lactate Dehydrogenase, EC 1.1.1.28
   D-Lactate + NAD <-> NADH + Pyruvate + H+  (cytosol)
   Genes: lpj:JDM1_0728 or lpl:lp_2057

3. Pyruvate:oxygen 2-oxidoreductase (phosphorylating), EC 1.2.3.3
   O2 + Phosphate + Pyruvate + H+ -> Acetylphosphate + CO2 + H2O2  (cytosol)
   Genes: lpt:zj316_0899 or lpt:zj316_2532 or lpl:lp_3589 or lpt:zj316_0901 or lpt:zj316_0188

4. Acylphosphatase, EC 3.6.1.7
   H2O + Acetylphosphate -> Phosphate + Acetate + H+  (cytosol)
   Genes: lpt:zj316_1554

5. L-Lactate Dehydrogenase (Ferricytochrome), EC 1.1.2.3
   2 Cytochrome c3+ + L-Lactate <-> Pyruvate + 2 H+ + 2 Cytochrome c2+  (cytosol)
   Genes: spiu:SPICUR_03650

6. ATP:pyruvate, water phosphotransferase, EC 2.7.9.2
   H2O + ATP + Pyruvate -> Phosphate + AMP + Phosphoenolpyruvate + 3 H+  (cytosol)
   Genes: lpt:zj316_1885

7. NTP:pyruvate O2-phosphotransferase, EC 2.7.1.40
   NTP + Pyruvate <-> NDP + Phosphoenolpyruvate + H+  (cytosol)
   Genes: lpl:lp_1897

8. 'malic' enzyme, EC 1.1.1.38, 1.1.1.39
   L-Malate + NAD <-> NADH + CO2 + Pyruvate  (cytosol)
   Genes: lpl:lp_1105 or cac:CA_C1589

9. Pyruvate Formate Lyase, EC 2.3.1.54
   CoA + Pyruvate <-> Acetyl-CoA + Formate  (cytosol)
   Genes: lpl:lp_3313

10. Glyoxalase Ii, EC 3.1.2.6
   (R)-S-Lactoylglutathione + H2O <-> GSH + H+ + D-Lactate  (cytosol)
   Genes: ntd:EGO55_00375 or haxi:HAALTHF_35130n or sns:VC03_05265

11. Lactate Racemase, EC 5.1.2.1
   L-Lactate <-> D-Lactate  (cytosol)
   Genes: lpj:JDM1_0105

12. (S)-Lactate:oxygen 2-oxidoreductase(decarboxylating), EC 1.13.12.4
   O2 + L-Lactate -> H2O + CO2 + Acetate  (cytosol)
   Genes: bon:A361_02260

Subsystem: Pyruvate metabolism